One subsystem of AGORA2 Bacillus atrophaeus Detrick 2, a genome-scale metabolic model of Bacillus atrophaeus Detrick 2, version 2.01: 6 reactions and 9 genes.

- formaldehyde + D-ribulose 5-phosphate(2-) <-> D-arabino-6-Phospho-hex-3-ulose in the cytosol. D-arabino-3-Hexulose 6-phosphate formaldehyde-lyase (EC 4.1.2.43), encoded by BATRDET2_RS16355.
- D-arabino-6-Phospho-hex-3-ulose <-> D-Fructose 6-phosphate in the cytosol. 6-phospho-3-hexuloisomerase (EC 5.3.1.27), encoded by BATRDET2_RS16350 or WP_003328038.1.
- alpha,beta-Dihydroxyethyl-ThDP + formaldehyde <-> glycerone + H+ + Thiamine diphosphate in the cytosol. alpha,beta-Dihydroxyethyl-TPP:formaldehyde glycolaldehydetransferase, encoded by dxs [WP_003325478.1].
- formaldehyde + D-xylulose 5-phosphate(2-) <-> glycerone + Glyceraldehyde 3-phosphate in the cytosol. D-Xylulose-5-phosphate:formaldehyde glycolaldehydetransferase, encoded by dxs [WP_003325478.1].
- (2R)-O-phospho-3-sulfolactic acid <-> H+ + Phosphoenolpyruvate + Sulfite in the cytosol. (2R)-O-phospho-3-sulfolactate sulfo-lyase (EC 4.4.1.19), encoded by WP_003327639.1 or BATRDET2_RS04920.
- S-(hydroxymethyl)glutathione(1-) + NADP+ <-> S-formylglutathionate(1-) + H+ + NADPH in the cytosol. S-(hydroxymethyl)glutathione:NADP+ oxidoreductase (EC 1.1.1.284), encoded by BATRDET2_RS19520 or WP_003328067.1 or WP_013390446.1.

Genes: BATRDET2_RS16350, WP_003328038.1, BATRDET2_RS16355, dxs, WP_003327639.1, BATRDET2_RS04920, BATRDET2_RS19520, WP_003328067.1, WP_013390446.1

Subsystem: Methane metabolism